Fatty acid synthesis in Streptococcus pneumoniae 2070035
Subsystem of AGORA2 Streptococcus pneumoniae 2070035, a genome-scale metabolic model of Streptococcus pneumoniae 2070035, version 2.01. It holds 92 reactions and 3 genes.

1. 10-methyl-undecanoyl-ACPmalonyl-[acyl-carrier-protein] C-acyltransferase (decarboxylating) (3OAS10M11), EC 2.3.1.41
   10-methyl-undecanoyl-ACP + H+ + Malonyl-[acyl-carrier protein] => 12-methyl-3-oxo-tridecanoyl-ACP + acyl carrier protein + CO2  (cytosol)
   Genes: AMCSP03_RS05250 and AMCSP03_RS05275

2. 12-methyl-3-oxo-tridecanoyl-ACPNADP+ oxidoreductase (3OAR12M13), EC 1.1.1.100
   12-methyl-3-oxo-tridecanoyl-ACP + H+ + NADPH <=> 12-methyl-3-hydroxy-tridecanoyl-ACP + NADP+  (cytosol)
   Genes: AMCSP03_RS05270

3. 12-methyl-tridecanoyl-ACPmalonyl-[acyl-carrier-protein] C-acyltransferase (decarboxylating) (3OAS12M13), EC 2.3.1.41
   12-methyl-tridecanoyl-ACP + H+ + Malonyl-[acyl-carrier protein] => 14-methyl-3-oxo-pentadecanoyl-ACP + acyl carrier protein + CO2  (cytosol)
   Genes: AMCSP03_RS05250 and AMCSP03_RS05275

4. 14-methyl-3-oxo-pentadecanoyl-ACPNADP+ oxidoreductase (3OAR14M15), EC 1.1.1.100
   14-methyl-3-oxo-pentadecanoyl-ACP + H+ + NADPH <=> 14-methyl-3-hydroxy-pentadecanoyl-ACP + NADP+  (cytosol)
   Genes: AMCSP03_RS05270

5. 2-methylpropionyl-ACPmalonyl-[acyl-carrier-protein] C-acyltransferase (decarboxylating) (3OAS2M3), EC 2.3.1.41
   2-methylpropionyl-ACP,isobutyryl-ACP + H+ + Malonyl-[acyl-carrier protein] => 4-methyl-3-oxo-pentanoyl-ACP + acyl carrier protein + CO2  (cytosol)
   Genes: AMCSP03_RS05275 and AMCSP03_RS05250

6. 4-methyl-3-oxo-pentanoyl-ACPNADP+ oxidoreductase (3OAR4M5), EC 1.1.1.100
   4-methyl-3-oxo-pentanoyl-ACP + H+ + NADPH <=> 4-methyl-3-hydroxy-pentanoyl-ACP + NADP+  (cytosol)
   Genes: AMCSP03_RS05270

7. 3-methylbutanoyl-ACPmalonyl-[acyl-carrier-protein] C-acyltransferase (decarboxylating) (3OAS3M4), EC 2.3.1.41
   3-methylbutanoyl-ACP,isovaleryl-ACP + H+ + Malonyl-[acyl-carrier protein] => 5-methyl-3-oxo-hexanoyl-ACP + acyl carrier protein + CO2  (cytosol)
   Genes: AMCSP03_RS05250 and AMCSP03_RS05275

8. 5-methyl-3-oxo-hexanoyl-ACPNADP+ oxidoreductase (3OAR5M6), EC 1.1.1.100
   5-methyl-3-oxo-hexanoyl-ACP + H+ + NADPH <=> 5-methyl-3-hydroxy-hexanoyl-ACP + NADP+  (cytosol)
   Genes: AMCSP03_RS05270

9. 5-methyl-3-hydroxy-hexanoyl-ACP hydro-lyase (3HAD5M6), EC 4.2.1.59
   5-methyl-3-hydroxy-hexanoyl-ACP => 5-methyl-trans-hex-2-enoyl-ACP + H2O  (cytosol)

10. 5mthex2eACP[c][e]:nad[c]P+ oxidoreductase (A-specific) (EAR5M6), EC 1.3.1.10
   5-methyl-trans-hex-2-enoyl-ACP + H+ + NADPH => 5-methyl-hexanoyl-ACP + NADP+  (cytosol)

11. 5-methyl-hexanoyl-ACPmalonyl-[acyl-carrier-protein] C-acyltransferase (decarboxylating) (3OAS5M6), EC 2.3.1.41
   5-methyl-hexanoyl-ACP + H+ + Malonyl-[acyl-carrier protein] => 7-methyl-3-oxo-octanoyl-ACP + acyl carrier protein + CO2  (cytosol)
   Genes: AMCSP03_RS05275 and AMCSP03_RS05250

12. 7-methyl-3-oxo-octanoyl-ACPNADP+ oxidoreductase (3OAR7M8), EC 1.1.1.100
   7-methyl-3-oxo-octanoyl-ACP + H+ + NADPH <=> 7-methyl-3-hydroxy-octanoyl-ACP + NADP+  (cytosol)
   Genes: AMCSP03_RS05270

13. 7-methyl-3-hydroxy-octanoyl-ACP hydro-lyase (3HAD7M8), EC 4.2.1.59
   7-methyl-3-hydroxy-octanoyl-ACP => 7-methyl-trans-oct-2-enoyl-ACP + H2O  (cytosol)

14. 7mtoct2eACP[c][e]:nad[c]P+ oxidoreductase (A-specific) (EAR7M8), EC 1.3.1.10
   7-methyl-trans-oct-2-enoyl-ACP + H+ + NADPH => 7-methyl-octanoyl-ACP + NADP+  (cytosol)

15. 7-methyl-octanoyl-ACPmalonyl-[acyl-carrier-protein] C-acyltransferase (decarboxylating) (3OAS7M8), EC 2.3.1.41
   7-methyl-octanoyl-ACP + H+ + Malonyl-[acyl-carrier protein] => 9-methyl-3-oxo-decanoyl-ACP + acyl carrier protein + CO2  (cytosol)
   Genes: AMCSP03_RS05275 and AMCSP03_RS05250

16. 9-methyl-3-oxo-decanoyl-ACPNADP+ oxidoreductase (3OAR9M10), EC 1.1.1.100
   9-methyl-3-oxo-decanoyl-ACP + H+ + NADPH <=> 9-methyl-3-hydroxy-decanoyl-ACP + NADP+  (cytosol)
   Genes: AMCSP03_RS05270

17. 9-methyl-3-hydroxy-decanoyl-ACP hydro-lyase (3HAD9M10), EC 4.2.1.59
   9-methyl-3-hydroxy-decanoyl-ACP => 9-methyl-trans-dec-2-enoyl-ACP + H2O  (cytosol)

18. 9-methyl-trans-dec-2-enoyl-ACPNAD+ oxidoreductase (A-specific) (EAR9M10x), EC 1.3.1.9
   9-methyl-trans-dec-2-enoyl-ACP + H+ + NADH => 9-methyl-decanoyl-ACP + NAD+  (cytosol)

19. 9-methyl-decanoyl-ACPmalonyl-[acyl-carrier-protein] C-acyltransferase (decarboxylating) (3OAS9M10), EC 2.3.1.41
   9-methyl-decanoyl-ACP + H+ + Malonyl-[acyl-carrier protein] => 11-methyl-3-oxo-dodecanoyl-ACP + acyl carrier protein + CO2  (cytosol)
   Genes: AMCSP03_RS05250 and AMCSP03_RS05275

20. 11-methyl-3-oxo-dodecanoyl-ACPNADP+ oxidoreductase (3OAR11M12), EC 1.1.1.100
   11-methyl-3-oxo-dodecanoyl-ACP + H+ + NADPH <=> 11-methyl-3-hydroxy-dodecanoyl-ACP + NADP+  (cytosol)
   Genes: AMCSP03_RS05270

21. 11-methyl-3-hydroxy-dodecanoyl-ACP hydro-lyase (3HAD11M12), EC 4.2.1.59
   11-methyl-3-hydroxy-dodecanoyl-ACP => 11-methyl-trans-dodec-2-enoyl-ACP + H2O  (cytosol)

22. 11-methyl-trans-dodec-2-enoyl-ACPNAD+ oxidoreductase (A-specific) (EAR11M12x), EC 1.3.1.9
   11-methyl-trans-dodec-2-enoyl-ACP + H+ + NADH => 11-methyl-dodecanoyl-ACP + NAD+  (cytosol)

23. 11-methyl-dodecanoyl-ACPmalonyl-[acyl-carrier-protein] C-acyltransferase (decarboxylating) (3OAS11M12), EC 2.3.1.41
   11-methyl-dodecanoyl-ACP + H+ + Malonyl-[acyl-carrier protein] => 13-methyl-3-oxo-tetra-decanoyl-ACP + acyl carrier protein + CO2  (cytosol)
   Genes: AMCSP03_RS05250 and AMCSP03_RS05275

24. 13-methyl-3-oxo-tetra-decanoyl-ACPNADP+ oxidoreductase (3OAR13M14), EC 1.1.1.100
   13-methyl-3-oxo-tetra-decanoyl-ACP + H+ + NADPH <=> 13-methyl-3-hydroxy-tetra-decanoyl-ACP + NADP+  (cytosol)
   Genes: AMCSP03_RS05270

25. 13-methyl-3-hydroxy-tetra-decanoyl-ACP hydro-lyase (3HAD13M14), EC 4.2.1.59
   13-methyl-3-hydroxy-tetra-decanoyl-ACP => 13-methyl-trans-tetra-dec-2-enoyl-ACP + H2O  (cytosol)

26. 13-methyl-trans-tetra-dec-2-enoyl-ACPNAD+ oxidoreductase (A-specific) (EAR13M14x), EC 1.3.1.9
   13-methyl-trans-tetra-dec-2-enoyl-ACP + H+ + NADH => 13-methyl-tetra-decanoyl-ACP + NAD+  (cytosol)

27. 13-methyl-tetra-decanoyl-ACPmalonyl-[acyl-carrier-protein] C-acyltransferase (decarboxylating) (3OAS13M14), EC 2.3.1.41
   13-methyl-tetra-decanoyl-ACP + H+ + Malonyl-[acyl-carrier protein] => 15-methyl-3-oxo-hexa-decanoyl-ACP + acyl carrier protein + CO2  (cytosol)
   Genes: AMCSP03_RS05250 and AMCSP03_RS05275

28. 15-methyl-3-oxo-hexa-decanoyl-ACPNADP+ oxidoreductase (3OAR15M16), EC 1.1.1.100
   15-methyl-3-oxo-hexa-decanoyl-ACP + H+ + NADPH <=> 15-methyl-3-hydroxy-hexa-decanoyl-ACP + NADP+  (cytosol)
   Genes: AMCSP03_RS05270

29. 15-methyl-3-hydroxy-hexa-decanoyl-ACP hydro-lyase (3HAD15M16), EC 4.2.1.59
   15-methyl-3-hydroxy-hexa-decanoyl-ACP => 15-methyl-trans-hexa-dec-2-enoyl-ACP + H2O  (cytosol)

30. 15mtpalm2eACP[c][e]:nad[c]P+ oxidoreductase (A-specific) (EAR15M16), EC 1.3.1.10
   15-methyl-trans-hexa-dec-2-enoyl-ACP + H+ + NADPH => 15-methyl-hexa-decanoyl-ACP + NADP+  (cytosol)

31. 4-methyl-3-oxo-hexanoyl-ACPmalonyl-[acyl-carrier-protein] C-acyltransferase (decarboxylating) (3OAS4M3O6), EC 2.3.1.41
   2-methylbutanoyl-ACP,2-methylbutyryl-ACP + H+ + Malonyl-[acyl-carrier protein] => 4-methyl-3-oxo-hexanoyl-ACP + acyl carrier protein + CO2  (cytosol)
   Genes: AMCSP03_RS05275 and AMCSP03_RS05250

32. 4-methyl-3-oxo-hexanoyl-ACPNADP+ oxidoreductase (3OAR4M6), EC 1.1.1.100
   4-methyl-3-oxo-hexanoyl-ACP + H+ + NADPH <=> 4-methyl-3-hydroxy-hexanoyl-ACP + NADP+  (cytosol)
   Genes: AMCSP03_RS05270

33. 4-methyl-3-hydroxy-hexanoyl-ACP hydro-lyase (3HAD4M6), EC 4.2.1.59
   4-methyl-3-hydroxy-hexanoyl-ACP => 4-methyl-trans-hex-2-enoyl-ACP + H2O  (cytosol)

34. 4mthex2eACP[c][e]:nad[c]P+ oxidoreductase (A-specific) (EAR4M6), EC 1.3.1.10
   4-methyl-trans-hex-2-enoyl-ACP + H+ + NADPH => 4-methyl-hexanoyl-ACP + NADP+  (cytosol)

35. 4-methyl-hexanoyl-ACPmalonyl-[acyl-carrier-protein] C-acyltransferase (decarboxylating) (3OAS4M6), EC 2.3.1.41
   4-methyl-hexanoyl-ACP + H+ + Malonyl-[acyl-carrier protein] => 6-methyl-3-oxo-octanoyl-ACP + acyl carrier protein + CO2  (cytosol)
   Genes: AMCSP03_RS05275 and AMCSP03_RS05250

36. 6-methyl-3-oxo-octanoyl-ACPNADP+ oxidoreductase (3OAR6M8), EC 1.1.1.100
   6-methyl-3-oxo-octanoyl-ACP + H+ + NADPH <=> 6-methyl-3-hydroxy-octanoyl-ACP + NADP+  (cytosol)
   Genes: AMCSP03_RS05270

37. 6-methyl-3-hydroxy-octanoyl-ACP hydro-lyase (3HAD6M8), EC 4.2.1.59
   6-methyl-3-hydroxy-octanoyl-ACP => 6-methyl-trans-oct-2-enoyl-ACP + H2O  (cytosol)

38. 6-methyl-trans-oct-2-enoyl-ACPNAD+ oxidoreductase (A-specific) (EAR6M8x), EC 1.3.1.9
   6-methyl-trans-oct-2-enoyl-ACP + H+ + NADH => 6-methyl-octanoyl-ACP + NAD+  (cytosol)

39. 6-methyl-octanoyl-ACPmalonyl-[acyl-carrier-protein] C-acyltransferase (decarboxylating) (3OAS6M8), EC 2.3.1.41
   6-methyl-octanoyl-ACP + H+ + Malonyl-[acyl-carrier protein] => 8-methyl-3-oxo-decanoyl-ACP + acyl carrier protein + CO2  (cytosol)
   Genes: AMCSP03_RS05275 and AMCSP03_RS05250

40. 8-methyl-3-oxo-decanoyl-ACPNADP+ oxidoreductase (3OAR8M10), EC 1.1.1.100
   8-methyl-3-oxo-decanoyl-ACP + H+ + NADPH <=> 8-methyl-3-hydroxy-decanoyl-ACP + NADP+  (cytosol)
   Genes: AMCSP03_RS05270

41. 8-methyl-3-hydroxy-decanoyl-ACP hydro-lyase (3HAD8M10), EC 4.2.1.59
   8-methyl-3-hydroxy-decanoyl-ACP => 8-methyl-trans-dec-2-enoyl-ACP + H2O  (cytosol)

42. 8-methyl-trans-dec-2-enoyl-ACPNAD+ oxidoreductase (A-specific) (EAR8M10x), EC 1.3.1.9
   8-methyl-trans-dec-2-enoyl-ACP + H+ + NADH => 8-methyl-decanoyl-ACP + NAD+  (cytosol)

43. 8-methyl-decanoyl-ACPmalonyl-[acyl-carrier-protein] C-acyltransferase (decarboxylating) (3OAS8M10), EC 2.3.1.41
   8-methyl-decanoyl-ACP + H+ + Malonyl-[acyl-carrier protein] => 10-methyl-3-oxo-dodecanoyl-ACP + acyl carrier protein + CO2  (cytosol)
   Genes: AMCSP03_RS05275 and AMCSP03_RS05250

44. 10-methyl-3-oxo-dodecanoyl-ACPNADP+ oxidoreductase (3OAR10M12), EC 1.1.1.100
   10-methyl-3-oxo-dodecanoyl-ACP + H+ + NADPH <=> 10-methyl-3-hydroxy-dodecanoyl-ACP + NADP+  (cytosol)
   Genes: AMCSP03_RS05270

45. 10-methyl-3-hydroxy-dodecanoyl-ACP hydro-lyase (3HAD10M12), EC 4.2.1.59
   10-methyl-3-hydroxy-dodecanoyl-ACP => 10-methyl-trans-dodec-2-enoyl-ACP + H2O  (cytosol)

46. 10mtddec2eACP[c][e]:nad[c]P+ oxidoreductase (A-specific) (EAR10M12), EC 1.3.1.10
   10-methyl-trans-dodec-2-enoyl-ACP + H+ + NADPH => 10-methyl-dodecanoyl-ACP + NADP+  (cytosol)

47. 10-methyl-dodecanoyl-ACPmalonyl-[acyl-carrier-protein] C-acyltransferase (decarboxylating) (3OAS10M12), EC 2.3.1.41
   10-methyl-dodecanoyl-ACP + H+ + Malonyl-[acyl-carrier protein] => 12-methyl-3-oxo-tetra-decanoyl-ACP + acyl carrier protein + CO2  (cytosol)
   Genes: AMCSP03_RS05275 and AMCSP03_RS05250

48. 12-methyl-3-oxo-tetra-decanoyl-ACPNADP+ oxidoreductase (3OAR12M14), EC 1.1.1.100
   12-methyl-3-oxo-tetra-decanoyl-ACP + H+ + NADPH <=> 12-methyl-3-hydroxy-tetra-decanoyl-ACP + NADP+  (cytosol)
   Genes: AMCSP03_RS05270

49. 12-methyl-3-hydroxy-tetra-decanoyl-ACP hydro-lyase (3HAD12M14), EC 4.2.1.59
   12-methyl-3-hydroxy-tetra-decanoyl-ACP => 12-methyl-trans-tetra-dec-2-enoyl-ACP + H2O  (cytosol)

50. 12-methyl-trans-tetra-dec-2-enoyl-ACPNAD+ oxidoreductase (A-specific) (EAR12M14x), EC 1.3.1.9
   12-methyl-trans-tetra-dec-2-enoyl-ACP + H+ + NADH => 12-methyl-tetra-decanoyl-ACP + NAD+  (cytosol)

51. 12-methyl-tetra-decanoyl-ACPmalonyl-[acyl-carrier-protein] C-acyltransferase (decarboxylating) (3OAS12M14), EC 2.3.1.41
   12-methyl-tetra-decanoyl-ACP + H+ + Malonyl-[acyl-carrier protein] => 14-methyl-3-oxo-hexa-decanoyl-ACP + acyl carrier protein + CO2  (cytosol)
   Genes: AMCSP03_RS05250 and AMCSP03_RS05275

52. 14-methyl-3-oxo-hexa-decanoyl-ACPNADP+ oxidoreductase (3OAR14M16), EC 1.1.1.100
   14-methyl-3-oxo-hexa-decanoyl-ACP + H+ + NADPH <=> 14-methyl-3-hydroxy-hexa-decanoyl-ACP + NADP+  (cytosol)
   Genes: AMCSP03_RS05270

53. 14-methyl-3-hydroxy-hexa-decanoyl-ACP hydro-lyase (3HAD14M16), EC 4.2.1.59
   14-methyl-3-hydroxy-hexa-decanoyl-ACP => 14-methyl-trans-hexa-dec-2-enoyl-ACP + H2O  (cytosol)

54. 14mtpalm2eACP[c][e]:nad[c]P+ oxidoreductase (A-specific) (EAR14M16), EC 1.3.1.10
   14-methyl-trans-hexa-dec-2-enoyl-ACP + H+ + NADPH => 14-methyl-hexa-decanoyl-ACP + NADP+  (cytosol)

55. 4-methyl-pentanoyl-ACPmalonyl-[acyl-carrier-protein] C-acyltransferase (decarboxylating) (3OAS4M5), EC 2.3.1.41
   4-methyl-pentanoyl-ACP + H+ + Malonyl-[acyl-carrier protein] => 6-methyl-3-oxo-heptanoyl-ACP + acyl carrier protein + CO2  (cytosol)
   Genes: AMCSP03_RS05250 and AMCSP03_RS05275

56. 6-methyl-3-oxo-heptanoyl-ACPNADP+ oxidoreductase (3OAR6M7), EC 1.1.1.100
   6-methyl-3-oxo-heptanoyl-ACP + H+ + NADPH <=> 6-methyl-3-hydroxy-heptanoyl-ACP + NADP+  (cytosol)
   Genes: AMCSP03_RS05270

57. 6-methyl-heptanoyl-ACPmalonyl-[acyl-carrier-protein] C-acyltransferase (decarboxylating) (3OAS6M7), EC 2.3.1.41
   6-methyl-heptanoyl-ACP + H+ + Malonyl-[acyl-carrier protein] => 8-methyl-3-oxo-nonanoyl-ACP + acyl carrier protein + CO2  (cytosol)
   Genes: AMCSP03_RS05275 and AMCSP03_RS05250

58. 8-methyl-3-oxo-nonanoyl-ACPNADP+ oxidoreductase (3OAR8M9), EC 1.1.1.100
   8-methyl-3-oxo-nonanoyl-ACP + H+ + NADPH <=> 8-methyl-3-hydroxy-nonanoyl-ACP + NADP+  (cytosol)
   Genes: AMCSP03_RS05270

59. 8-methyl-nonanoyl-ACPmalonyl-[acyl-carrier-protein] C-acyltransferase (decarboxylating) (3OAS8M9), EC 2.3.1.41
   8-methyl-nonanoyl-ACP + H+ + Malonyl-[acyl-carrier protein] => 10-methyl-3-oxo-undecanoyl-ACP + acyl carrier protein + CO2  (cytosol)
   Genes: AMCSP03_RS05250 and AMCSP03_RS05275

60. 10-methyl-3-oxo-undecanoyl-ACPNADP+ oxidoreductase (3OAR10M11), EC 1.1.1.100
   10-methyl-3-oxo-undecanoyl-ACP + H+ + NADPH <=> 10-methyl-3-hydroxy-undecanoyl-ACP + NADP+  (cytosol)
   Genes: AMCSP03_RS05270

61. beta-ketoacyl-ACP synthase (KAS14), EC 2.3.1.41
   Acetyl-ACP + H+ + Malonyl-[acyl-carrier protein] => acyl carrier protein + Acetoacetyl-ACP + CO2  (cytosol)
   Genes: AMCSP03_RS05250 and AMCSP03_RS05275

62. 3-oxoacyl-[acyl-carrier-protein] reductase (n-C4:0) (3OAR40), EC 1.1.1.100
   Acetoacetyl-ACP + H+ + NADPH <=> (3R)-3-Hydroxyacyl-[acyl-carrier protein] + NADP+  (cytosol)
   Genes: AMCSP03_RS05270

63. 3-hydroxyacyl-[acyl-carrier-protein] dehydratase (n-C4:0) (3HAD40), EC 4.2.1.59
   (3R)-3-Hydroxyacyl-[acyl-carrier protein] => But-2-enoyl-[acyl-carrier protein] + H2O  (cytosol)

64. enoyl-[acyl-carrier-protein] reductase (NADH) (n-C4:0) (EAR40x), EC 1.3.1.9
   But-2-enoyl-[acyl-carrier protein] + H+ + NADH => Butyryl-ACP (n-C4:0ACP) + NAD+  (cytosol)

65. 3-oxoacyl-[acyl-carrier-protein] synthase (n-C6:0) (3OAS60), EC 2.3.1.41
   Butyryl-ACP (n-C4:0ACP) + H+ + Malonyl-[acyl-carrier protein] => 3-Oxohexanoyl-[acyl-carrier protein] + acyl carrier protein + CO2  (cytosol)
   Genes: AMCSP03_RS05250 and AMCSP03_RS05275

66. 3-oxoacyl-[acyl-carrier-protein] reductase (n-C6:0) (3OAR60), EC 1.1.1.100
   3-Oxohexanoyl-[acyl-carrier protein] + H+ + NADPH <=> (R)-3-Hydroxyhexanoyl-[acyl-carrier protein] + NADP+  (cytosol)
   Genes: AMCSP03_RS05270

67. 3-hydroxyacyl-[acyl-carrier-protein] dehydratase (n-C6:0) (3HAD60), EC 4.2.1.59
   (R)-3-Hydroxyhexanoyl-[acyl-carrier protein] => H2O + trans-Hex-2-enoyl-[acyl-carrier protein]  (cytosol)

68. enoyl-[acyl-carrier-protein] reductase (NADH) (n-C6:0) (EAR60x), EC 1.3.1.9
   H+ + NADH + trans-Hex-2-enoyl-[acyl-carrier protein] => Hexanoyl-ACP (n-C6:0ACP) + NAD+  (cytosol)

69. 3-oxoacyl-[acyl-carrier-protein] synthase (n-C8:0) (3OAS80), EC 2.3.1.41
   H+ + Hexanoyl-ACP (n-C6:0ACP) + Malonyl-[acyl-carrier protein] => 3-Oxooctanoyl-[acyl-carrier protein] + acyl carrier protein + CO2  (cytosol)
   Genes: AMCSP03_RS05250 and AMCSP03_RS05275

70. 3-oxoacyl-[acyl-carrier-protein] reductase (n-C8:0) (3OAR80), EC 1.1.1.100
   3-Oxooctanoyl-[acyl-carrier protein] + H+ + NADPH <=> (R)-3-Hydroxyoctanoyl-[acyl-carrier protein] + NADP+  (cytosol)
   Genes: AMCSP03_RS05270

71. 3-hydroxyacyl-[acyl-carrier-protein] dehydratase (n-C8:0) (3HAD80), EC 4.2.1.59
   (R)-3-Hydroxyoctanoyl-[acyl-carrier protein] => H2O + trans-Oct-2-enoyl-[acyl-carrier protein]  (cytosol)

72. enoyl-[acyl-carrier-protein] reductase (NADH) (n-C8:0) (EAR80x), EC 1.3.1.9
   H+ + NADH + trans-Oct-2-enoyl-[acyl-carrier protein] => NAD+ + Octanoyl-ACP (n-C8:0ACP)  (cytosol)

73. 3-oxoacyl-[acyl-carrier-protein] synthase (n-C10:0) (3OAS100), EC 2.3.1.41
   H+ + Malonyl-[acyl-carrier protein] + Octanoyl-ACP (n-C8:0ACP) => 3-Oxodecanoyl-[acyl-carrier protein] + acyl carrier protein + CO2  (cytosol)
   Genes: AMCSP03_RS05250 and AMCSP03_RS05275

74. 3-oxoacyl-[acyl-carrier-protein] reductase (n-C10:0) (3OAR100), EC 1.1.1.100
   3-Oxodecanoyl-[acyl-carrier protein] + H+ + NADPH <=> (R)-3-Hydroxydecanoyl-[acyl-carrier protein] + NADP+  (cytosol)
   Genes: AMCSP03_RS05270

75. 3-hydroxyacyl-[acyl-carrier-protein] dehydratase (n-C10:0) (3HAD100), EC 4.2.1.59
   (R)-3-Hydroxydecanoyl-[acyl-carrier protein] => H2O + trans-Dec-2-enoyl-[acyl-carrier protein]  (cytosol)

76. enoyl-[acyl-carrier-protein] reductase (NADH) (n-C10:0) (EAR100x), EC 1.3.1.9
   H+ + NADH + trans-Dec-2-enoyl-[acyl-carrier protein] => Decanoyl-ACP (n-C10:0ACP) + NAD+  (cytosol)

77. 3-oxoacyl-[acyl-carrier-protein] synthase (n-C12:0) (3OAS120), EC 2.3.1.41
   Decanoyl-ACP (n-C10:0ACP) + H+ + Malonyl-[acyl-carrier protein] => 3-Oxododecanoyl-[acyl-carrier protein] + acyl carrier protein + CO2  (cytosol)
   Genes: AMCSP03_RS05275 and AMCSP03_RS05250

78. 3-oxoacyl-[acyl-carrier-protein] reductase (n-C12:0) (3OAR120), EC 1.1.1.100
   3-Oxododecanoyl-[acyl-carrier protein] + H+ + NADPH <=> (R)-3-Hydroxydodecanoyl-[acyl-carrier protein] + NADP+  (cytosol)
   Genes: AMCSP03_RS05270

79. 3-hydroxyacyl-[acyl-carrier-protein] dehydratase (n-C12:0) (3HAD120), EC 4.2.1.59
   (R)-3-Hydroxydodecanoyl-[acyl-carrier protein] => H2O + trans-Dodec-2-enoyl-[acyl-carrier protein]  (cytosol)

80. enoyl-[acyl-carrier-protein] reductase (NADH) (n-C12:0) (EAR120x), EC 1.3.1.9
   H+ + NADH + trans-Dodec-2-enoyl-[acyl-carrier protein] => Dodecanoyl-ACP (n-C12:0ACP) + NAD+  (cytosol)

81. 3-oxoacyl-[acyl-carrier-protein] synthase (n-C14:0) (3OAS140), EC 2.3.1.41
   Dodecanoyl-ACP (n-C12:0ACP) + H+ + Malonyl-[acyl-carrier protein] => 3-Oxotetradecanoyl-[acyl-carrier protein] + acyl carrier protein + CO2  (cytosol)
   Genes: AMCSP03_RS05250 and AMCSP03_RS05275

82. 3-oxoacyl-[acyl-carrier-protein] reductase (n-C14:0) (3OAR140), EC 1.1.1.100
   3-Oxotetradecanoyl-[acyl-carrier protein] + H+ + NADPH <=> (R)-3-Hydroxytetradecanoyl-[acyl-carrier protein] + NADP+  (cytosol)
   Genes: AMCSP03_RS05270

83. 3-hydroxyacyl-[acyl-carrier-protein] dehydratase (n-C14:0) (3HAD140), EC 4.2.1.59
   (R)-3-Hydroxytetradecanoyl-[acyl-carrier protein] => H2O + trans-Tetradec-2-enoyl-[acyl-carrier protein]  (cytosol)

84. enoyl-[acyl-carrier-protein] reductase (NADH) (n-C14:0) (EAR140x), EC 1.3.1.9
   H+ + NADH + trans-Tetradec-2-enoyl-[acyl-carrier protein] => Myristoyl-ACP (n-C14:0ACP) + NAD+  (cytosol)

85. 3-oxoacyl-[acyl-carrier-protein] synthase (n-C16:0) (3OAS160), EC 2.3.1.41
   H+ + Malonyl-[acyl-carrier protein] + Myristoyl-ACP (n-C14:0ACP) => 3-Oxohexadecanoyl-[acyl-carrier protein] + acyl carrier protein + CO2  (cytosol)
   Genes: AMCSP03_RS05275 and AMCSP03_RS05250

86. 3-oxoacyl-[acyl-carrier-protein] reductase (n-C16:0) (3OAR160), EC 1.1.1.100
   3-Oxohexadecanoyl-[acyl-carrier protein] + H+ + NADPH <=> R-3-hydroxypalmitoyl-[acyl-carrier protein] + NADP+  (cytosol)
   Genes: AMCSP03_RS05270

87. 3-hydroxyacyl-[acyl-carrier-protein] dehydratase (n-C16:0) (3HAD160), EC 4.2.1.59
   R-3-hydroxypalmitoyl-[acyl-carrier protein] => H2O + trans-Hexadec-2-enoyl-[acyl-carrier protein]  (cytosol)

88. enoyl-[acyl-carrier-protein] reductase (NADH) (n-C16:0) (EAR160x), EC 1.3.1.9
   H+ + NADH + trans-Hexadec-2-enoyl-[acyl-carrier protein] => NAD+ + Palmitoyl-ACP (n-C16:0ACP)  (cytosol)

89. 3-oxoacyl-[acyl-carrier-protein] synthase (n-C18:0) (3OAS180), EC 2.3.1.41
   H+ + Malonyl-[acyl-carrier protein] + Palmitoyl-ACP (n-C16:0ACP) => 3-Oxooctadecanoyl-[acyl-carrier protein] + acyl carrier protein + CO2  (cytosol)
   Genes: AMCSP03_RS05250 and AMCSP03_RS05275

90. 3-oxoacyl-[acyl-carrier-protein] reductase (n-C18:0) (3OAR180), EC 1.1.1.100
   3-Oxooctadecanoyl-[acyl-carrier protein] + H+ + NADPH <=> (R)-3-Hydroxyoctadecanoyl-[acyl-carrier protein] + NADP+  (cytosol)
   Genes: AMCSP03_RS05270

91. 3-hydroxyacyl-[acyl-carrier-protein] dehydratase (n-C18:0) (3HAD180), EC 4.2.1.59
   (R)-3-Hydroxyoctadecanoyl-[acyl-carrier protein] => H2O + trans-octadec-2-enoyl-[acyl-carrier protein]  (cytosol)

92. enoyl-[acyl-carrier-protein] reductase (NADH) (n-C18:0) (EAR180x), EC 1.3.1.9
   H+ + NADH + trans-octadec-2-enoyl-[acyl-carrier protein] => NAD+ + Octadecanoyl-ACP (n-C18:0ACP)  (cytosol)